A KEGG organism pathway
Organism: Peribacillus muralis (Prokaryotes > Bacteria > Bacilli > Peribacillus) (part 9 of 9)
The steps and any description are KEGG's general ones. This genome's genes are matched to them by orthology.

Further reactions:
- Deoxycytidine <=> dCMP. dCMP + H2O <=> Deoxycytidine + Orthophosphate (R01664, EC 3.1.3.5). Catalysed by 5'-nucleotidase: ABE28_021705; 2',3'-cyclic-nucleotide 2'-phosphodiesterase / 3'-nucleotidase / 5'-nucleotidase: ABE28_021220.
- Deoxycytidine <=> dCMP. ATP + Deoxycytidine <=> ADP + dCMP (R01666, EC 2.7.1.74). Catalysed by deoxyadenosine/deoxycytidine kinase: ABE28_000040.
- Butanoic acid <=> Butanoyl-CoA. Butanoyl-CoA + Acetate <=> Butanoic acid + Acetyl-CoA (R01179, EC 2.8.3.8). Catalysed by acetate CoA/acetoacetate CoA-transferase alpha subunit: ABE28_013280, ABE28_018450; acetate CoA/acetoacetate CoA-transferase beta subunit: ABE28_013275, ABE28_018445.
- (R)-S-Lactoylglutathione <=> (R)-Lactate. (R)-S-Lactoylglutathione + H2O <=> Glutathione + (R)-Lactate (R01736, EC 3.1.2.6). Catalysed by hydroxyacylglutathione hydrolase: ABE28_008515, ABE28_015155.
- O-Acetyl-L-homoserine <=> L-Homoserine. Acetyl-CoA + L-Homoserine <=> CoA + O-Acetyl-L-homoserine (R01776, EC 2.3.1.31). Catalysed by homoserine O-succinyltransferase/O-acetyltransferase: ABE28_013460.
- O-Acetyl-L-homoserine <=> L-Homocysteine. O-Acetyl-L-homoserine + Thiosulfate + Thioredoxin + H+ <=> L-Homocysteine + Sulfite + Thioredoxin disulfide + Acetate (R02026). Catalysed by cystathionine gamma-synthase: ABE28_005515; O-acetylhomoserine (thiol)-lyase: ABE28_021780.
- Imidazole-4-acetaldehyde <=> Imidazole-4-acetate. Imidazole-4-acetaldehyde + NAD+ + H2O <=> Imidazole-4-acetate + NADH + H+ (R04065, EC 1.2.1.3). Catalysed by aldehyde dehydrogenase (NAD+): ABE28_002625, ABE28_005130, ABE28_006590, ABE28_013555, ABE28_017555, ABE28_022210.
- N-Methylhistamine <=> Methylimidazole acetaldehyde. N-Methylhistamine + H2O + Oxygen <=> Methylimidazole acetaldehyde + Ammonia + Hydrogen peroxide (R04674, EC 1.4.3.4). Catalysed by monoamine oxidase: ABE28_010950.
- D-Mannitol 1-phosphate <=> D-Fructose 6-phosphate. D-Mannitol 1-phosphate + NAD+ <=> D-Fructose 6-phosphate + NADH + H+ (R00758, EC 1.1.1.17). Catalysed by mannitol-1-phosphate 5-dehydrogenase: ABE28_013505, ABE28_018080.
- (S)-Lactaldehyde <=> Methylglyoxal. (S)-Lactaldehyde + NADP+ <=> Methylglyoxal + NADPH + H+ (R02260, EC 1.1.1.283). Catalysed by methylglyoxal/glyoxal reductase: ABE28_004820, ABE28_017740.
- Nicotinamide-beta-riboside <=> Nicotinamide. Nicotinamide-beta-riboside + Orthophosphate <=> Nicotinamide + alpha-D-Ribose 1-phosphate (R02294, EC 2.4.2.1). Catalysed by purine-nucleoside phosphorylase: ABE28_014625; purine-nucleoside phosphorylase: ABE28_013185.
- Nicotinamide-beta-riboside <=> Nicotinamide D-ribonucleotide. Nicotinamide D-ribonucleotide + H2O <=> Nicotinamide-beta-riboside + Orthophosphate (R02323, EC 3.1.3.5). Catalysed by 5'-nucleotidase: ABE28_021705; 2',3'-cyclic-nucleotide 2'-phosphodiesterase / 3'-nucleotidase / 5'-nucleotidase: ABE28_021220.
- Nicotinamide D-ribonucleotide <=> NAD+. ATP + Nicotinamide D-ribonucleotide <=> Diphosphate + NAD+ (R00137, EC 2.7.7.18). Catalysed by nicotinate-nucleotide adenylyltransferase: ABE28_006505, ABE28_015600.
- Deoxycytidine <=> Deoxyuridine. Deoxycytidine + H2O <=> Deoxyuridine + Ammonia (R02485, EC 3.5.4.5). Catalysed by cytidine deaminase: ABE28_004350, ABE28_008575, ABE28_015415.
- Deoxyuridine <=> dUMP. ATP + Deoxyuridine <=> ADP + dUMP (R02099, EC 2.7.1.21). Catalysed by thymidine kinase: ABE28_022940.
- Deoxyuridine <=> dUMP. dUMP + H2O <=> Deoxyuridine + Orthophosphate (R02102, EC 3.1.3.5). Catalysed by 5'-nucleotidase: ABE28_021705; 2',3'-cyclic-nucleotide 2'-phosphodiesterase / 3'-nucleotidase / 5'-nucleotidase: ABE28_021220.
- Deoxyuridine <=> Uracil. Deoxyuridine + Orthophosphate <=> Uracil + 2-Deoxy-D-ribose 1-phosphate (R02484, EC 2.4.2.2, 2.4.2.1). Catalysed by pyrimidine-nucleoside phosphorylase: deoA; purine-nucleoside phosphorylase: ABE28_014625; purine-nucleoside phosphorylase: ABE28_013185.
- (R)-S-Lactoylglutathione <=> Methylglyoxal. (R)-S-Lactoylglutathione <=> Glutathione + Methylglyoxal (R02530, EC 4.4.1.5). Catalysed by lactoylglutathione lyase: ABE28_011445, ABE28_021135.
- Mannitol <=> D-Mannitol 1-phosphate. Protein N(pi)-phospho-L-histidine + Mannitol <=> Protein histidine + D-Mannitol 1-phosphate (R02704, EC 2.7.1.197). Catalysed by mannitol PTS system EIIA component: ABE28_013500; mannitol PTS system EIICBA or EIICB component: ABE28_011105, ABE28_013495, ABE28_018090.
- beta-D-Fructose 6-phosphate <=> alpha-D-Glucose 6-phosphate. alpha-D-Glucose 6-phosphate <=> beta-D-Fructose 6-phosphate (R02740, EC 5.3.1.9). Catalysed by glucose-6-phosphate isomerase: ABE28_021315.
- 2-Deoxy-D-ribose 1-phosphate <=> 2-Deoxy-D-ribose 5-phosphate (R02749, EC 5.4.2.7). Catalysed by phosphopentomutase: ABE28_014630.
- 2-Deoxy-D-ribose 5-phosphate <=> D-Glyceraldehyde 3-phosphate. 2-Deoxy-D-ribose 5-phosphate <=> D-Glyceraldehyde 3-phosphate + Acetaldehyde (R01066, EC 4.1.2.4). Catalysed by deoxyribose-phosphate aldolase: ABE28_010125, ABE28_015485.
- 2-Deoxy-D-ribose 5-phosphate <=> Deoxyribose. 2-Deoxy-D-ribose 5-phosphate + ADP <=> Deoxyribose + ATP (R02750, EC 2.7.1.15). Catalysed by ribokinase: ABE28_010140, ABE28_023550.
- 3-Oxoacyl-[acyl-carrier protein] <=> (3R)-3-Hydroxyacyl-[acyl-carrier protein]. (3R)-3-Hydroxyacyl-[acyl-carrier protein] + NADP+ <=> 3-Oxoacyl-[acyl-carrier protein] + NADPH + H+ (R02767, EC 1.1.1.100). Catalysed by 3-oxoacyl-[acyl-carrier protein] reductase: ABE28_006990, ABE28_007790, fabG, ABE28_008455, ABE28_010790.
- (3R)-3-Hydroxyacyl-[acyl-carrier protein] <=> trans-2,3-Dehydroacyl-[acyl-carrier protein]. (3R)-3-Hydroxyacyl-[acyl-carrier protein] <=> trans-2,3-Dehydroacyl-[acyl-carrier protein] + H2O (R10208, EC 4.2.1.59). Catalysed by 3-hydroxyacyl-[acyl-carrier-protein] dehydratase: ABE28_022710.
- UDP-N-acetylmuramoyl-L-alanine <=> UDP-N-acetylmuramoyl-L-alanyl-D-glutamate. ATP + UDP-N-acetylmuramoyl-L-alanine + D-Glutamate <=> ADP + Orthophosphate + UDP-N-acetylmuramoyl-L-alanyl-D-glutamate (R02783, EC 6.3.2.9). Catalysed by UDP-N-acetylmuramoylalanine--D-glutamate ligase: murD (ABE28_007510).
- UDP-N-acetylmuramoyl-L-alanyl-gamma-D-glutamyl-L-lysine <=> UDPMurNAc(oyl-L-Ala-D-gamma-Glu-L-Lys-D-Ala-D-Ala). ATP + UDP-N-acetylmuramoyl-L-alanyl-gamma-D-glutamyl-L-lysine + D-Alanyl-D-alanine <=> ADP + Orthophosphate + UDPMurNAc(oyl-L-Ala-D-gamma-Glu-L-Lys-D-Ala-D-Ala) (R04573, EC 6.3.2.10). Catalysed by UDP-N-acetylmuramoyl-tripeptide--D-alanyl-D-alanine ligase: ABE28_001345.
- UDPMurNAc(oyl-L-Ala-D-gamma-Glu-L-Lys-D-Ala-D-Ala) <=> MurAc(oyl-L-Ala-D-gamma-Glu-L-Lys-D-Ala-D-Ala)-diphospho-undecaprenol. UDPMurNAc(oyl-L-Ala-D-gamma-Glu-L-Lys-D-Ala-D-Ala) + di-trans,poly-cis-Undecaprenyl phosphate <=> UMP + MurAc(oyl-L-Ala-D-gamma-Glu-L-Lys-D-Ala-D-Ala)-diphospho-undecaprenol (R05629, EC 2.7.8.13). Catalysed by phospho-N-acetylmuramoyl-pentapeptide-transferase: ABE28_007505.
- MurAc(oyl-L-Ala-D-gamma-Glu-L-Lys-D-Ala-D-Ala)-diphospho-undecaprenol <=> Undecaprenyl-diphospho-N-acetylmuramoyl-(N-acetylglucosamine)-L-alanyl-gamma-D-glutamyl-L-lysyl-D-alanyl-D-alanine. MurAc(oyl-L-Ala-D-gamma-Glu-L-Lys-D-Ala-D-Ala)-diphospho-undecaprenol + UDP-N-acetyl-alpha-D-glucosamine <=> Undecaprenyl-diphospho-N-acetylmuramoyl-(N-acetylglucosamine)-L-alanyl-gamma-D-glutamyl-L-lysyl-D-alanyl-D-alanine + UDP (R05662, EC 2.4.1.227). Catalysed by UDP-N-acetylglucosamine--N-acetylmuramyl-(pentapeptide) pyrophosphoryl-undecaprenol N-acetylglucosamine transferase: ABE28_013065.
- XTP <=> Xanthosine 5'-phosphate. XTP + H2O <=> Xanthosine 5'-phosphate + Diphosphate (R02720, EC 3.6.1.66). Catalysed by XTP/dITP diphosphohydrolase: ABE28_016630.
- 5-Hydroxyindoleacetaldehyde <=> Serotonin. Serotonin + H2O + Oxygen <=> 5-Hydroxyindoleacetaldehyde + Ammonia + Hydrogen peroxide (R02908, EC 1.4.3.4). Catalysed by monoamine oxidase: ABE28_010950.
- L-Sorbose <=> Sorbose 1-phosphate. Protein N(pi)-phospho-L-histidine + L-Sorbose <=> Protein histidine + Sorbose 1-phosphate (R04076, EC 2.7.1.206). Catalysed by sorbose PTS system EIIB component: ABE28_013770.
- Pantetheine <=> Pantetheine 4'-phosphate. ATP + Pantetheine <=> ADP + Pantetheine 4'-phosphate (R02971, EC 2.7.1.33). Catalysed by type I pantothenate kinase: ABE28_008395; type III pantothenate kinase: ABE28_000360.
- 3-Mercaptolactate <=> Mercaptopyruvate. 3-Mercaptolactate + NAD+ <=> Mercaptopyruvate + NADH + H+ (R03104, EC 1.1.1.27). Catalysed by L-lactate dehydrogenase: ABE28_017530.
- UDP-N-acetylmuramoyl-L-alanine <=> UDP-N-acetylmuramate. ATP + UDP-N-acetylmuramate + L-Alanine <=> ADP + Orthophosphate + UDP-N-acetylmuramoyl-L-alanine (R03193, EC 6.3.2.8). Catalysed by UDP-N-acetylmuramate--alanine ligase: ABE28_017365.
- O-Acetyl-L-homoserine <=> L-Cystathionine. O-Acetyl-L-homoserine + L-Cysteine <=> L-Cystathionine + Acetate (R03217, EC 2.5.1.48). Catalysed by cystathionine gamma-synthase: ABE28_005515.
- 4-Trimethylammoniobutanal <=> 4-Trimethylammoniobutanoate. 4-Trimethylammoniobutanal + NAD+ + H2O <=> 4-Trimethylammoniobutanoate + NADH + H+ (R03283, EC 1.2.1.3). Catalysed by aldehyde dehydrogenase (NAD+): ABE28_002625, ABE28_005130, ABE28_006590, ABE28_013555, ABE28_017555, ABE28_022210.
- 3-Hydroxyphenylacetate <=> 3,4-Dihydroxyphenylacetate. 3-Hydroxyphenylacetate + Oxygen + NADH + H+ <=> 3,4-Dihydroxyphenylacetate + NAD+ + H2O (R03299, EC 1.14.14.9). Catalysed by 4-hydroxyphenylacetate 3-monooxygenase: ABE28_014085, ABE28_020060; FAD reductase [NAD(P)H]: ABE28_004135.
- 1-(1-Alkenyl)-sn-glycero-3-phosphoethanolamine <=> sn-Glycero-3-phosphoethanolamine. 1-(1-Alkenyl)-sn-glycero-3-phosphoethanolamine + H2O <=> Aldehyde + sn-Glycero-3-phosphoethanolamine (R03415, EC 3.3.2.2). Catalysed by alkenylglycerophosphocholine hydrolase: ABE28_023510.
- 2',3'-Cyclic AMP <=> 3'-AMP. 2',3'-Cyclic AMP + H2O <=> 3'-AMP (R03537, EC 3.1.4.16). Catalysed by 2',3'-cyclic-nucleotide 2'-phosphodiesterase / 3'-nucleotidase / 5'-nucleotidase: ABE28_021220; 2',3'-cyclic-nucleotide 2'-phosphodiesterase: ABE28_008340.
- 3'-AMP <=> Adenosine. 3'-AMP + H2O <=> Adenosine + Orthophosphate (R01562, EC 3.1.3.6). Catalysed by 2',3'-cyclic-nucleotide 2'-phosphodiesterase / 3'-nucleotidase / 5'-nucleotidase: ABE28_021220.
- 2',3'-Cyclic UMP <=> 3'-UMP. 2',3'-Cyclic UMP + H2O <=> 3'-UMP (R03538, EC 3.1.4.16). Catalysed by 2',3'-cyclic-nucleotide 2'-phosphodiesterase / 3'-nucleotidase / 5'-nucleotidase: ABE28_021220; 2',3'-cyclic-nucleotide 2'-phosphodiesterase: ABE28_008340.
- 3'-UMP <=> Uridine. 3'-UMP + H2O <=> Uridine + Orthophosphate (R01877, EC 3.1.3.6). Catalysed by 2',3'-cyclic-nucleotide 2'-phosphodiesterase / 3'-nucleotidase / 5'-nucleotidase: ABE28_021220.
- Carbamate <=> Carbamoyl phosphate. ATP + Carbamate <=> ADP + Carbamoyl phosphate (R01395, EC 6.3.5.5). Catalysed by carbamoyl-phosphate synthase large subunit: ABE28_006045, ABE28_007630; carbamoyl-phosphate synthase small subunit: ABE28_006040, ABE28_007625.
- D-Allose 6-phosphate <=> D-Allulose 6-phosphate (R09030, EC 5.3.1.6). Catalysed by ribose 5-phosphate isomerase B: ABE28_022895.
- L-Selenocysteine <=> L-Alanine + Hydrogen selenide. L-Selenocysteine + Reduced acceptor <=> Hydrogen selenide + L-Alanine + Acceptor (R03599, EC 4.4.1.16). Catalysed by cysteine desulfurase / selenocysteine lyase: ABE28_021735.
- Selenophosphoric acid <=> L-Selenocysteinyl-tRNA(Sec). L-Seryl-tRNA(Sec) + Selenophosphoric acid <=> L-Selenocysteinyl-tRNA(Sec) + Orthophosphate (R08219, EC 2.9.1.1). Catalysed by L-seryl-tRNA(Ser) seleniumtransferase: ABE28_010880.
- Glutaminyl-tRNA <=> L-Glutamine. ATP + L-Glutamine + tRNA(Gln) <=> AMP + Diphosphate + Glutaminyl-tRNA (R03652, EC 6.1.1.18). Catalysed by glutaminyl-tRNA synthetase: ABE28_023415.
- Aminoacetone <=> Methylglyoxal. Aminoacetone + H2O + Oxygen <=> Methylglyoxal + Ammonia + Hydrogen peroxide (R02529, EC 1.4.3.4). Catalysed by monoamine oxidase: ABE28_010950.
- Phylloquinone <=> Phylloquinol. Phylloquinone + NADH + H+ <=> Phylloquinol + NAD+ (R03816, EC 1.6.5.2). Catalysed by NAD(P)H dehydrogenase (quinone): ABE28_003675, ABE28_019515.
- Glutaminyl-tRNA <=> L-Glutamyl-tRNA(Gln). Glutaminyl-tRNA + L-Glutamate + Orthophosphate + ADP <=> L-Glutamyl-tRNA(Gln) + L-Glutamine + ATP + H2O (R03905, EC 6.3.5.7). Catalysed by aspartyl-tRNA(Asn)/glutamyl-tRNA(Gln) amidotransferase subunit A: gatA (ABE28_001990), ABE28_019195; aspartyl-tRNA(Asn)/glutamyl-tRNA(Gln) amidotransferase subunit B: ABE28_001995; aspartyl-tRNA(Asn)/glutamyl-tRNA(Gln) amidotransferase subunit C: ABE28_001985.
- L-Glutamyl-tRNA(Gln) <=> L-Glutamate. ATP + L-Glutamate + tRNA(Gln) <=> AMP + Diphosphate + L-Glutamyl-tRNA(Gln) (R03651, EC 6.1.1.24). Catalysed by nondiscriminating glutamyl-tRNA synthetase: ABE28_000470.
- 2',3'-Cyclic CMP <=> 3'-CMP. 2',3'-Cyclic CMP + H2O <=> 3'-CMP (R03929, EC 3.1.4.16). Catalysed by 2',3'-cyclic-nucleotide 2'-phosphodiesterase / 3'-nucleotidase / 5'-nucleotidase: ABE28_021220; 2',3'-cyclic-nucleotide 2'-phosphodiesterase: ABE28_008340.
- 3'-CMP <=> Cytidine. 3'-CMP + H2O <=> Cytidine + Orthophosphate (R02370, EC 3.1.3.6). Catalysed by 2',3'-cyclic-nucleotide 2'-phosphodiesterase / 3'-nucleotidase / 5'-nucleotidase: ABE28_021220.
- 3-Hydroxyisovaleryl-CoA <=> 3-Methylcrotonyl-CoA. 3-Hydroxyisovaleryl-CoA <=> 3-Methylcrotonyl-CoA + H2O (R04137, EC 4.2.1.17). Catalysed by enoyl-CoA hydratase: ABE28_005120.
- 2-Aminoethylphosphonate <=> Phosphonoacetaldehyde. 2-Aminoethylphosphonate + Pyruvate <=> Phosphonoacetaldehyde + L-Alanine (R04152, EC 2.6.1.37). Catalysed by 2-aminoethylphosphonate-pyruvate transaminase: ABE28_017630.
- (2S,3S)-3-Hydroxy-2-methylbutanoyl-CoA <=> 2-Methylacetoacetyl-CoA. (2S,3S)-3-Hydroxy-2-methylbutanoyl-CoA + NAD+ <=> 2-Methylacetoacetyl-CoA + NADH + H+ (R04203, EC 1.1.1.35). Catalysed by 3-hydroxyacyl-CoA dehydrogenase: ABE28_002795.
- (2S,3S)-3-Hydroxy-2-methylbutanoyl-CoA <=> 2-Methylbut-2-enoyl-CoA. (2S,3S)-3-Hydroxy-2-methylbutanoyl-CoA <=> 2-Methylbut-2-enoyl-CoA + H2O (R04204, EC 4.2.1.17). Catalysed by enoyl-CoA hydratase: ABE28_005120.
- 2-Methylbut-2-enoyl-CoA <=> (S)-2-Methylbutanoyl-CoA. (S)-2-Methylbutanoyl-CoA + Acceptor <=> 2-Methylbut-2-enoyl-CoA + Reduced acceptor (R03172, EC 1.3.8.1, 1.3.8.7). Catalysed by butyryl-CoA dehydrogenase: ABE28_023005; acyl-CoA dehydrogenase: ABE28_003570, ABE28_006825, ABE28_010785.
- 5-Hydroxyindoleacetaldehyde <=> 5-Hydroxyindoleacetate. 5-Hydroxyindoleacetaldehyde + NAD+ + H2O <=> 5-Hydroxyindoleacetate + H+ + NADH (R04903, EC 1.2.1.3). Catalysed by aldehyde dehydrogenase (NAD+): ABE28_002625, ABE28_005130, ABE28_006590, ABE28_013555, ABE28_017555, ABE28_022210.
- 5-Hydroxykynurenamine <=> 4,6-Dihydroxyquinoline. 5-Hydroxykynurenamine + H2O + Oxygen <=> 4,6-Dihydroxyquinoline + Ammonia + Hydrogen peroxide + H2O (R04908, EC 1.4.3.4). Catalysed by monoamine oxidase: ABE28_010950.
- L-Selenocysteine <=> L-Selenocystathionine. O-Phosphorylhomoserine + L-Selenocysteine <=> L-Selenocystathionine + Orthophosphate (R04944, EC 2.5.1.48). Catalysed by cystathionine gamma-synthase: ABE28_005515.
- L-Selenocystathionine <=> Selenohomocysteine. L-Selenocystathionine + H2O <=> Selenohomocysteine + Ammonia + Pyruvate (R04941, EC 4.4.1.13). Catalysed by cysteine-S-conjugate beta-lyase: ABE28_005510; cysteine-S-conjugate beta-lyase: ABE28_021360.
- Selenohomocysteine <=> L-Selenomethionine. Selenohomocysteine + 5-Methyltetrahydropteroyltri-L-glutamate <=> L-Selenomethionine + Tetrahydropteroyltri-L-glutamate (R09365, EC 2.1.1.13). Catalysed by 5-methyltetrahydrofolate--homocysteine methyltransferase: ABE28_012990; methionine synthase / methylenetetrahydrofolate reductase (NADH): ABE28_012995.
- L-Selenomethionine <=> Methaneselenol. L-Selenomethionine + H2O <=> Methaneselenol + Ammonia + 2-Oxobutanoate (R04770, EC 4.4.1.11). Catalysed by methionine-gamma-lyase: ABE28_002570.
- L-Selenomethionine <=> Selenomethionyl-tRNA(Met). ATP + L-Selenomethionine + tRNA(Met) <=> AMP + Diphosphate + Selenomethionyl-tRNA(Met) (R04773, EC 6.1.1.10). Catalysed by methionyl-tRNA synthetase: ABE28_000165.
- L-Selenocysteine <=> L-Selenocystathionine. O-Succinyl-L-homoserine + L-Selenocysteine <=> L-Selenocystathionine + Succinate (R04946, EC 2.5.1.48). Catalysed by cystathionine gamma-synthase: ABE28_005515.
- D-Urobilinogen <=> Bilirubin beta-diglucuronide. Bilirubin beta-diglucuronide + 2 H2O + 3 Reduced acceptor <=> D-Urobilinogen + 2 D-Glucuronate + 3 Acceptor (R04979, EC 3.2.1.31). Catalysed by beta-glucuronidase: ABE28_003915.
- 2',3'-Cyclic GMP <=> Guanosine 3'-phosphate. 2',3'-Cyclic GMP + H2O <=> Guanosine 3'-phosphate (R05135, EC 3.1.4.16). Catalysed by 2',3'-cyclic-nucleotide 2'-phosphodiesterase / 3'-nucleotidase / 5'-nucleotidase: ABE28_021220; 2',3'-cyclic-nucleotide 2'-phosphodiesterase: ABE28_008340.
- Guanosine 3'-phosphate <=> Guanosine. Guanosine 3'-phosphate + H2O <=> Guanosine + Orthophosphate (R02148, EC 3.1.3.6). Catalysed by 2',3'-cyclic-nucleotide 2'-phosphodiesterase / 3'-nucleotidase / 5'-nucleotidase: ABE28_021220.
- trans-3-Chloroacrylic acid <=> trans-3-Chloroallyl aldehyde. trans-3-Chloroallyl aldehyde + H2O <=> trans-3-Chloroacrylic acid + 2 H+ (R05237, EC 1.2.1.3). Catalysed by aldehyde dehydrogenase (NAD+): ABE28_002625, ABE28_005130, ABE28_006590, ABE28_013555, ABE28_017555, ABE28_022210.
- trans-3-Chloroallyl aldehyde <=> trans-3-Chloro-2-propene-1-ol. trans-3-Chloro-2-propene-1-ol + NAD+ <=> trans-3-Chloroallyl aldehyde + NADH + H+ (R05233, EC 1.1.1.1). Catalysed by S-(hydroxymethyl)glutathione dehydrogenase / alcohol dehydrogenase: ABE28_003780.
- cis-3-Chloroacrylic acid <=> cis-3-Chloroallyl aldehyde. cis-3-Chloroallyl aldehyde + H2O <=> cis-3-Chloroacrylic acid + 2 H+ (R05238, EC 1.2.1.3). Catalysed by aldehyde dehydrogenase (NAD+): ABE28_002625, ABE28_005130, ABE28_006590, ABE28_013555, ABE28_017555, ABE28_022210.
- cis-3-Chloroallyl aldehyde <=> cis-3-Chloro-2-propene-1-ol. cis-3-Chloro-2-propene-1-ol + NAD+ <=> cis-3-Chloroallyl aldehyde + NADH + H+ (R05234, EC 1.1.1.1). Catalysed by S-(hydroxymethyl)glutathione dehydrogenase / alcohol dehydrogenase: ABE28_003780.
- Chloroacetic acid <=> Chloroacetaldehyde. Chloroacetaldehyde + NAD+ + H2O <=> Chloroacetic acid + NADH + H+ (R05286, EC 1.2.1.3). Catalysed by aldehyde dehydrogenase (NAD+): ABE28_002625, ABE28_005130, ABE28_006590, ABE28_013555, ABE28_017555, ABE28_022210.
- Adipyl-CoA <=> 5-Carboxy-2-pentenoyl-CoA. Adipyl-CoA + FAD <=> 5-Carboxy-2-pentenoyl-CoA + FADH2 (R06943, EC 1.3.99.-). Catalysed by acyl-CoA dehydrogenase: ABE28_010780.
- 4-Chlorocatechol <=> 5-Chloro-2-hydroxymuconic semialdehyde. 4-Chlorocatechol + Oxygen <=> 5-Chloro-2-hydroxymuconic semialdehyde (R05406, EC 1.13.11.2). Catalysed by catechol 2,3-dioxygenase: ABE28_018010.
- Biuret <=> Urea-1-carboxylate. Biuret + H2O <=> Urea-1-carboxylate + Ammonia (R05563, EC 3.5.1.84). Catalysed by biuret amidohydrolase: ABE28_004155.
- (R)-Lipoate <=> Lipoyl-AMP. ATP + (R)-Lipoate <=> Diphosphate + Lipoyl-AMP (R07770, EC 6.3.1.20). Catalysed by lipoate---protein ligase: ABE28_005810.
- FADH2 <=> FAD. FAD + NADPH + H+ <=> FADH2 + NADP+ (R09520, EC 1.5.1.45). Catalysed by FAD reductase [NAD(P)H]: ABE28_004135.
- FADH2 <=> FAD. FADH2 + NAD+ <=> FAD + NADH + H+ (R09748, EC 1.5.1.45). Catalysed by FAD reductase [NAD(P)H]: ABE28_004135.
- scyllo-Inositol <=> 2,4,6/3,5-Pentahydroxycyclohexanone. scyllo-Inositol + NADP+ <=> 2,4,6/3,5-Pentahydroxycyclohexanone + NADPH + H+ (R09954, EC 1.1.1.371, 1.1.1.-). Catalysed by scyllo-inositol 2-dehydrogenase (NADP+): ABE28_010850; scyllo-inositol 2-dehydrogenase (NADP+): ABE28_006415.
- (S)-2-Aminobutanoate <=> 2-Oxobutanoate. (S)-2-Aminobutanoate + 2-Oxoglutarate <=> 2-Oxobutanoate + L-Glutamate (R10991, EC 2.6.1.42). Catalysed by branched-chain amino acid aminotransferase: ABE28_012185.
- (R)-Lipoate <=> Enzyme N6-(lipoyl)lysine. ATP + (R)-Lipoate + [Lipoyl-carrier protein]-L-lysine <=> Protein N6-(lipoyl)lysine + AMP + Diphosphate (R11143, EC 6.3.1.20). Catalysed by lipoate---protein ligase: ABE28_005810.
- Isomaltose <=> D-Glucose. Isomaltose + H2O <=> alpha-D-Glucose + D-Glucose (R01718, EC 3.2.1.10). Catalysed by oligo-1,6-glucosidase: ABE28_021880.
- Acyl-[acyl-carrier protein] <=> Acyl phosphate. Acyl-[acyl-carrier protein] + Orthophosphate <=> Acyl phosphate + Acyl-carrier protein (R12240, EC 2.3.1.274). Catalysed by phosphate acyltransferase: ABE28_007780.
- (R)-Lipoate <=> Lipoylprotein. ATP + (R)-Lipoate + Glycine cleavage system H <=> Lipoylprotein + AMP + Diphosphate (R12433, EC 6.3.1.20). Catalysed by lipoate---protein ligase: ABE28_005810.
- Dihydrolipoate <=> Dihydrolipoyl-AMP. ATP + Dihydrolipoate <=> Dihydrolipoyl-AMP + Diphosphate (R12434). Catalysed by lipoate---protein ligase: ABE28_005810.
- Acyl-[acyl-carrier protein] + Malonyl-[acyl-carrier protein] <=> 3-Oxoacyl-[acyl-carrier protein] + CO2 + Acyl-carrier protein (R02768, EC 2.3.1.179). Catalysed by 3-oxoacyl-[acyl-carrier-protein] synthase II: ABE28_006100.

Other genes on the map:
- ABE28_022860: F0F1 ATP synthase subunit A [K02108]
- ABE28_022850: ATP synthase F0 subunit B [K02109]
- ABE28_022855: F0F1 ATP synthase subunit C [K02110]
- ABE28_022840: F0F1 ATP synthase subunit alpha [K02111; EC 7.1.2.2, 7.2.2.1]
- ABE28_022830: F0F1 ATP synthase subunit beta [K02112; EC 7.1.2.2, 7.2.2.1]
- ABE28_022845: F0F1 ATP synthase subunit delta [K02113]
- ABE28_022825: F0F1 ATP synthase subunit epsilon [K02114]
- ABE28_022835: F0F1 ATP synthase subunit gamma [K02115]
- ABE28_007315: cytochrome c oxidase subunit I [K02274; EC 7.1.1.9]
- ABE28_007310: cytochrome c oxidase subunit II [K02275; EC 7.1.1.9]
- ABE28_007320: cytochrome B oxidoreductase [K02276; EC 7.1.1.9]
- ABE28_007325: cytochrome c oxidase subunit IVB [K02277; EC 7.1.1.9]
- ABE28_001110: glucosamine-6-phosphate deaminase [K02564; EC 3.5.99.6]
- ABE28_017295: peptidoglycan glycosyltransferase [K03693]
- ABE28_008695: pyridine nucleotide-disulfide oxidoreductase [K03885; EC 1.6.5.9]
- ABE28_009780: pyridine nucleotide-disulfide oxidoreductase [K03885; EC 1.6.5.9]
- ABE28_018155: hypothetical protein [K03885; EC 1.6.5.9]
- ABE28_019895: pyridine nucleotide-disulfide oxidoreductase [K03885; EC 1.6.5.9]
- ABE28_021565: NADH dehydrogenase [K03885; EC 1.6.5.9]
- ABE28_021595: NADH dehydrogenase [K03885; EC 1.6.5.9]
- ABE28_014210: menaquinol-cytochrome C reductase [K03886; EC 7.1.1.8]
- ABE28_014205: cytochrome b6 [K03887; EC 7.1.1.8]
- ABE28_014200: cytochrome C oxidase Cbb3 [K03888; EC 7.1.1.8]
- ABE28_014045: penicillin-binding protein [K05366; EC 2.4.99.28, 3.4.16.4]
- ABE28_000025: D-alanyl-D-alanine carboxypeptidase [K07258; EC 3.4.16.4]
- ABE28_014515: D-alanyl-D-alanine carboxypeptidase [K07258; EC 3.4.16.4]
- ABE28_014615: D-alanyl-D-alanine carboxypeptidase [K07258; EC 3.4.16.4]
- ABE28_002490: D-alanyl-D-alanine carboxypeptidase/D-alanyl-D-alanine-endopeptidase [K07259; EC 3.4.16.4, 3.4.21.-]
- ABE28_008595: hypothetical protein [K07260; EC 3.4.17.14]
- ABE28_022100: peptidase M15 [K07260; EC 3.4.17.14]
- ABE28_007495: stage V sporulation protein D [K08384]
- ABE28_007490: penicillin-binding protein [K08724]
- ABE28_005360: penicillin-binding protein [K12555; EC 2.4.99.28, 3.4.16.4]
- ABE28_005670: DoxX protein [K16937; EC 1.8.5.2]
- ABE28_005680: Crp/Fnr family transcriptional regulator [K16937; EC 1.8.5.2]
- ABE28_021450: penicillin-binding protein [K18770; EC 2.4.99.28, 3.4.16.4]
- ABE28_023060: monofunctional biosynthetic peptidoglycan transglycosylase [K21464; EC 2.4.99.28, 3.4.16.4]
- ABE28_005480: penicillin-binding protein [K21465]
- ABE28_012745: penicillin-binding protein [K21465]
- ABE28_015255: penicillin-binding protein [K21465]
- ABE28_001680: penicillin binding protein PBP4B [K21469; EC 3.4.16.4]

Name of this pathway: Metabolic pathways - Peribacillus muralis
KEGG pathway bmur01100

Modules complete in this genome:
- Valine/isoleucine biosynthesis, pyruvate => valine / 2-oxobutanoate => isoleucine (M00019)
- Serine biosynthesis, glycerate-3P => serine (M00020)
- Cysteine biosynthesis, serine => cysteine (M00021)
- Shikimate pathway, phosphoenolpyruvate + erythrose-4P => chorismate (M00022)
- Tryptophan biosynthesis, chorismate => tryptophan (M00023)
- Tetrahydrofolate biosynthesis, GTP => THF (M00126)
- C10-C20 isoprenoid biosynthesis, bacteria (M00364)
- Histidine biosynthesis, PRPP => histidine (M00026)
- Ornithine biosynthesis, glutamate => ornithine (M00028)
- Pyrimidine degradation, uracil => beta-alanine, thymine => 3-aminoisobutanoate (M00046)
- De novo purine biosynthesis, PRPP + glutamine => IMP (M00048)
- Adenine ribonucleotide biosynthesis, IMP => ADP,ATP (M00049)
- Guanine ribonucleotide biosynthesis, IMP => GDP,GTP (M00050)
- Pyrimidine ribonucleotide biosynthesis, UMP => UDP/UTP,CDP/CTP (M00052)
- Deoxyribonucleotide biosynthesis, ADP/GDP/CDP/UDP => dATP/dGTP/dCTP/dUTP (M00053)
- Methionine salvage pathway (M00034)
- beta-Oxidation, acyl-CoA synthesis (M00086)
- Polyamine biosynthesis, arginine => agmatine => putrescine => spermidine (M00133)
- GABA biosynthesis, eukaryotes, putrescine => GABA (M00135)
- Histidine degradation, histidine => N-formiminoglutamate => glutamate (M00045)
- Citrate cycle, first carbon oxidation, oxaloacetate => 2-oxoglutarate (M00010)
- Citrate cycle, second carbon oxidation, 2-oxoglutarate => oxaloacetate (M00011)
- Glyoxylate cycle (M00012)
- Glycolysis, core module involving three-carbon compounds (M00002)
- Gluconeogenesis, oxaloacetate => fructose-6P (M00003)
- Pentose phosphate pathway (Pentose phosphate cycle) (M00004)
- PRPP biosynthesis, ribose-5P => PRPP (M00005)
- Pentose phosphate pathway, oxidative phase, glucose-6P => ribulose-5P (M00006)
- Glycolysis (Embden-Meyerhof pathway), glucose => pyruvate (M00001)
- NAD biosynthesis, aspartate => quinolinate => NAD (M00115)
- Menaquinone biosynthesis, chorismate (+ polyprenyl-PP) => menaquinol (M00116)
- Pantothenate biosynthesis, valine/L-aspartate => pantothenate (M00119)
- Lysine biosynthesis, acetyl-DAP pathway, aspartate => lysine (M00525)
- Pentose phosphate pathway, non-oxidative phase, fructose-6P => ribose-5P (M00007)
- Citrate cycle (TCA cycle, Krebs cycle) (M00009)
- Proline biosynthesis, glutamate => proline (M00015)
- Methionine biosynthesis, aspartate => homoserine => methionine (M00017)
- Threonine biosynthesis, aspartate => homoserine => threonine (M00018)
- Coenzyme A biosynthesis, pantothenate => CoA (M00120)
- Biotin biosynthesis, pimeloyl-ACP/CoA => biotin (M00123)
- C5 isoprenoid biosynthesis, non-mevalonate pathway (M00096)
- Lycopene biosynthesis, geranylgeranyl-PP => lycopene (M00097)
- Assimilatory sulfate reduction, sulfate => H2S (M00176)
- Cytochrome bc1 complex respiratory unit (M00151)
- Cytochrome c oxidase, prokaryotes (M00155)
- UDP-Glc biosynthesis, Glc => UDP-Glc (M00549)
- Glycine cleavage system (M00621)
- Galactose degradation, Leloir pathway, galactose => alpha-D-glucose-1P (M00632)
- Cytochrome aa3-600 menaquinol oxidase (M00416)
- UDP-Gal biosynthesis, Gal => UDP-Gal (M00554)
- Isoleucine biosynthesis, threonine => 2-oxobutanoate => isoleucine (M00570)
- Galacturonate degradation, bacteria, galacturonate => pyruvate + glyceraldehyde-3P (M00631)
- F-type ATPase, prokaryotes and chloroplasts (M00157)
- Phosphate acetyltransferase-acetate kinase pathway, acetyl-CoA => acetate (M00579)
- Leucine biosynthesis, 2-oxoisovalerate => 2-oxoisocaproate (M00432)
- Fatty acid biosynthesis, initiation (M00082)
- Fatty acid biosynthesis, elongation (M00083)
- Pyruvate oxidation, pyruvate => acetyl-CoA (M00307)
- Cysteine biosynthesis, methionine => cysteine (M00609)
- beta-Oxidation (M00087)
- Phosphatidylethanolamine (PE) biosynthesis, PA => PS => PE (M00093)
- Arginine biosynthesis, ornithine => arginine (M00844)
- Siroheme biosynthesis, glutamyl-tRNA => siroheme (M00846)
- Bacilysin biosynthesis, prephenate => bacilysin (M00787)
- Glycogen biosynthesis, glucose-1P => glycogen/starch (M00854)
- Lipoic acid biosynthesis, animals and bacteria, octanoyl-ACP => dihydrolipoyl-H => dihydrolipoyl-E2 (M00883)
- Molybdenum cofactor biosynthesis, GTP => molybdenum cofactor (M00880)
- UDP-L-FucNAc biosynthesis, UDP-GlcNAc => UDP-L-FucNAc (M00923)
- Proline degradation, proline => glutamate (M00970)
- Proline metabolism (M00972)
- Heme biosynthesis, bacteria, glutamyl-tRNA => coproporphyrin III => heme (M00926)
- UDP-GlcNAc biosynthesis, prokaryotes, Fru-6P => UDP-GlcNAc (M00909)
- Pyridoxal phosphate biosynthesis, R5P + glyceraldehyde-3P + glutamine => pyridoxal-P (M00916)
- Thiamine salvage pathway, HMP/HET => TMP (M00899)
- UDP-MurNAc biosynthesis, Fru-6P => UDP-MurNAc (M00995)
- PreQ1 biosynthesis, GTP => 7-Aminomethyl-7-deazaguanine (M00988)
- UDP-ManNAcA biosynthesis, UDP-GlcNAc => UDP-ManNAcA (M01014)
- Methylcitrate cycle (M00982)

Related pathways:
- Glycolysis / Gluconeogenesis; Citrate cycle (TCA cycle); Pentose phosphate pathway; Pentose and glucuronate interconversions; Fructose and mannose metabolism; Galactose metabolism; Ascorbate and aldarate metabolism; Fatty acid biosynthesis; Fatty acid elongation; Fatty acid degradation; Steroid biosynthesis; Ubiquinone and other terpenoid-quinone biosynthesis; Oxidative phosphorylation; Arginine biosynthesis; Purine metabolism; Pyrimidine metabolism; Alanine, aspartate and glutamate metabolism; Glycine, serine and threonine metabolism; Monobactam biosynthesis; Cysteine and methionine metabolism; Valine, leucine and isoleucine degradation; Valine, leucine and isoleucine biosynthesis; Lysine biosynthesis; Lysine degradation; Penicillin and cephalosporin biosynthesis; Arginine and proline metabolism; Carbapenem biosynthesis; Histidine metabolism; Tyrosine metabolism; Phenylalanine metabolism; Benzoate degradation; Tryptophan metabolism; Phenylalanine, tyrosine and tryptophan biosynthesis; Novobiocin biosynthesis; beta-Alanine metabolism; Taurine and hypotaurine metabolism; Phosphonate and phosphinate metabolism; Selenocompound metabolism; Cyanoamino acid metabolism; D-Amino acid metabolism; Glutathione metabolism; Starch and sucrose metabolism; Amino sugar and nucleotide sugar metabolism; Streptomycin biosynthesis; O-Antigen nucleotide sugar biosynthesis; O-Antigen repeat unit biosynthesis; Exopolysaccharide biosynthesis; Peptidoglycan biosynthesis; Teichoic acid biosynthesis; Glycerolipid metabolism; Inositol phosphate metabolism; Glycerophospholipid metabolism; Ether lipid metabolism; alpha-Linolenic acid metabolism; Pyruvate metabolism; Xylene degradation; Chloroalkane and chloroalkene degradation; Naphthalene degradation; Aminobenzoate degradation; Glyoxylate and dicarboxylate metabolism; Nitrotoluene degradation; Propanoate metabolism; Styrene degradation; Butanoate metabolism; C5-Branched dibasic acid metabolism; One carbon pool by folate; Methane metabolism; Carbon fixation by Calvin cycle; Other carbon fixation pathways; Thiamine metabolism; Riboflavin metabolism; Vitamin B6 metabolism; Nicotinate and nicotinamide metabolism; Pantothenate and CoA biosynthesis; Biotin metabolism; Lipoic acid metabolism; Folate biosynthesis; Porphyrin metabolism; Terpenoid backbone biosynthesis; Carotenoid biosynthesis; Pinene, camphor and geraniol degradation; Sesquiterpenoid and triterpenoid biosynthesis; Nitrogen metabolism; Sulfur metabolism; Caprolactam degradation; Biosynthesis of various antibiotics; Biosynthesis of various plant secondary metabolites; Biosynthesis of siderophore group nonribosomal peptides
